Pathway: Biosynthesis of amino acids - Sulfurovum sp. NBC37-1
KEGG pathway sun01230
Organism: Sulfurovum sp. NBC37-1 (Prokaryotes > Bacteria > Campylobacterota > Sulfurovum)
The steps and any description are KEGG's general ones. This genome's genes are matched to them by orthology.
Class: Pathway map

This map presents a modular architecture of the biosynthesis pathways of twenty amino acids, which may be viewed as consisting of the core part and its extensions. The core part is the KEGG module for conversion of three-carbon compounds from glyceraldehyde-3P to pyruvate, together with the pathways around serine and glycine. This KEGG module is the most conserved one in the KEGG MODULE database and is found in almost all the completely sequenced genomes. The extensions are the pathways containing the reaction modules RM001, RM033, RM032, and RM002 for biosynthesis of branched-chain amino acids (left) and basic amino acids (bottom), and the pathways for biosynthesis of histidine and aromatic amino acids (top right). It is interesting to note that the so-called essential amino acids that cannot be synthesized in human and other organisms generally appear in these extensions. Furthermore, the bottom extension of basic amino acids appears to be most divergent containing multiple pathways for lysine biosynthesis and multiple gene sets for arginine biosynthesis.

Valine/isoleucine biosynthesis, pyruvate => valine / 2-oxobutanoate => isoleucine (module M00019, complete in this genome):
(1) Pyruvate => (S)-2-Acetolactate. (S)-2-Acetolactate + CO2 <=> 2 Pyruvate (R00226, EC 2.2.1.6). Catalysed by acetolactate synthase I/II/III large subunit: ilvI (SUN_1823), SUN_2140; acetolactate synthase I/III small subunit: ilvH (SUN_1822).
(2) (S)-2-Acetolactate <=> 3-Hydroxy-3-methyl-2-oxobutanoic acid (R05071, EC 1.1.1.86). Catalysed by ketol-acid reductoisomerase: SUN_0443.
(3) 3-Hydroxy-3-methyl-2-oxobutanoic acid => (R)-2,3-Dihydroxy-3-methylbutanoate. (R)-2,3-Dihydroxy-3-methylbutanoate + NADP+ <=> 3-Hydroxy-3-methyl-2-oxobutanoic acid + NADPH + H+ (R04440, EC 1.1.1.86). Catalysed by ketol-acid reductoisomerase: SUN_0443.
* Alternative to steps 2-3: (S)-2-Acetolactate => (R)-2,3-Dihydroxy-3-methylbutanoate. (R)-2,3-Dihydroxy-3-methylbutanoate + NADP+ <=> (S)-2-Acetolactate + NADPH + H+ (R04439, EC 1.1.1.86). Catalysed by ketol-acid reductoisomerase: SUN_0443.
(4) (R)-2,3-Dihydroxy-3-methylbutanoate => 3-Methyl-2-oxobutanoic acid. (R)-2,3-Dihydroxy-3-methylbutanoate <=> 3-Methyl-2-oxobutanoic acid + H2O (R04441, EC 4.2.1.9). Catalysed by dihydroxy-acid dehydratase: ilvD (SUN_2427).
(5) 3-Methyl-2-oxobutanoic acid <=> L-Valine. L-Valine + 2-Oxoglutarate <=> 3-Methyl-2-oxobutanoic acid + L-Glutamate (R01214, EC 2.6.1.42). Catalysed by branched-chain amino acid aminotransferase: ilvE (SUN_0239).
(6) New starting compound: 2-Oxobutanoate => (S)-2-Aceto-2-hydroxybutanoate. Pyruvate + 2-Oxobutanoate <=> (S)-2-Aceto-2-hydroxybutanoate + CO2 (R08648, EC 2.2.1.6). Catalysed by acetolactate synthase I/II/III large subunit: ilvI, SUN_2140; acetolactate synthase I/III small subunit: ilvH.
(7) (S)-2-Aceto-2-hydroxybutanoate <=> (R)-3-Hydroxy-3-methyl-2-oxopentanoate (R05069, EC 1.1.1.86). Catalysed by ketol-acid reductoisomerase: SUN_0443.
(8) (R)-3-Hydroxy-3-methyl-2-oxopentanoate => (R)-2,3-Dihydroxy-3-methylpentanoate. (R)-2,3-Dihydroxy-3-methylpentanoate + NADP+ <=> (R)-3-Hydroxy-3-methyl-2-oxopentanoate + NADPH + H+ (R05068, EC 1.1.1.86). Catalysed by ketol-acid reductoisomerase: SUN_0443.
(9) (R)-2,3-Dihydroxy-3-methylpentanoate => (S)-3-Methyl-2-oxopentanoic acid. (R)-2,3-Dihydroxy-3-methylpentanoate <=> (S)-3-Methyl-2-oxopentanoic acid + H2O (R05070, EC 4.2.1.9). Catalysed by dihydroxy-acid dehydratase: ilvD.
(10) (S)-3-Methyl-2-oxopentanoic acid <=> L-Isoleucine. L-Isoleucine + 2-Oxoglutarate <=> (S)-3-Methyl-2-oxopentanoic acid + L-Glutamate (R02199, EC 2.6.1.42). Catalysed by branched-chain amino acid aminotransferase: ilvE.

Lysine biosynthesis, succinyl-DAP pathway, aspartate => lysine (module M00016, complete in this genome):
(1) L-Aspartate => 4-Phospho-L-aspartate. ATP + L-Aspartate <=> ADP + 4-Phospho-L-aspartate (R00480, EC 2.7.2.4). Catalysed by aspartate kinase: SUN_0456.
(2) 4-Phospho-L-aspartate => L-Aspartate 4-semialdehyde. L-Aspartate 4-semialdehyde + Orthophosphate + NADP+ <=> 4-Phospho-L-aspartate + NADPH + H+ (R02291, EC 1.2.1.11). Catalysed by aspartate-semialdehyde dehydrogenase: SUN_1615.
(3) L-Aspartate 4-semialdehyde => (2S,4S)-4-Hydroxy-2,3,4,5-tetrahydrodipicolinate. L-Aspartate 4-semialdehyde + Pyruvate <=> (2S,4S)-4-Hydroxy-2,3,4,5-tetrahydrodipicolinate + H2O (R10147, EC 4.3.3.7). Catalysed by 4-hydroxy-tetrahydrodipicolinate synthase: dapA (SUN_0809).
(4) (2S,4S)-4-Hydroxy-2,3,4,5-tetrahydrodipicolinate => 2,3,4,5-Tetrahydrodipicolinate. 2,3,4,5-Tetrahydrodipicolinate + NAD+ + H2O <=> (2S,4S)-4-Hydroxy-2,3,4,5-tetrahydrodipicolinate + NADH + H+ (R04198, EC 1.17.1.8). Catalysed by 4-hydroxy-tetrahydrodipicolinate reductase: dapB (SUN_0235). Alternatively: 2,3,4,5-Tetrahydrodipicolinate + NADP+ + H2O <=> (2S,4S)-4-Hydroxy-2,3,4,5-tetrahydrodipicolinate + NADPH + H+ (R04199, EC 1.17.1.8). Catalysed by 4-hydroxy-tetrahydrodipicolinate reductase: dapB.
(5) 2,3,4,5-Tetrahydrodipicolinate => N-Succinyl-2-L-amino-6-oxoheptanedioate. Succinyl-CoA + 2,3,4,5-Tetrahydrodipicolinate + H2O <=> CoA + N-Succinyl-2-L-amino-6-oxoheptanedioate (R04365, EC 2.3.1.117). Catalysed by 2,3,4,5-tetrahydropyridine-2,6-dicarboxylate N-succinyltransferase: SUN_1588.
(6) N-Succinyl-2-L-amino-6-oxoheptanedioate => N-Succinyl-LL-2,6-diaminoheptanedioate. N-Succinyl-LL-2,6-diaminoheptanedioate + 2-Oxoglutarate <=> N-Succinyl-2-L-amino-6-oxoheptanedioate + L-Glutamate (R04475, EC 2.6.1.17). Catalysed by acetylornithine/N-succinyldiaminopimelate aminotransferase: SUN_0591.
(7) N-Succinyl-LL-2,6-diaminoheptanedioate => LL-2,6-Diaminoheptanedioate. N-Succinyl-LL-2,6-diaminoheptanedioate + H2O <=> Succinate + LL-2,6-Diaminoheptanedioate (R02734, EC 3.5.1.18). Catalysed by succinyl-diaminopimelate desuccinylase: dapE (SUN_0489).
(8) LL-2,6-Diaminoheptanedioate <=> meso-2,6-Diaminoheptanedioate (R02735, EC 5.1.1.7). Catalysed by diaminopimelate epimerase: dapF (SUN_2410).
(9) meso-2,6-Diaminoheptanedioate => L-Lysine. meso-2,6-Diaminoheptanedioate <=> L-Lysine + CO2 (R00451, EC 4.1.1.20). Catalysed by diaminopimelate decarboxylase: lysA (SUN_2058).

Histidine biosynthesis, PRPP => histidine (module M00026, complete in this genome):
(1) 5-Phospho-alpha-D-ribose 1-diphosphate => 1-(5-Phospho-D-ribosyl)-ATP. 1-(5-Phospho-D-ribosyl)-ATP + Diphosphate <=> ATP + 5-Phospho-alpha-D-ribose 1-diphosphate (R01071, EC 2.4.2.17). Catalysed by ATP phosphoribosyltransferase: SUN_0424.
(2) 1-(5-Phospho-D-ribosyl)-ATP => Phosphoribosyl-AMP. 1-(5-Phospho-D-ribosyl)-ATP + H2O <=> Phosphoribosyl-AMP + Diphosphate (R04035, EC 3.6.1.31). Catalysed by phosphoribosyl-AMP cyclohydrolase / phosphoribosyl-ATP pyrophosphohydrolase: SUN_0237.
(3) Phosphoribosyl-AMP => 5-(5-Phospho-D-ribosylaminoformimino)-1-(5-phosphoribosyl)-imidazole-4-carboxamide. Phosphoribosyl-AMP + H2O <=> 5-(5-Phospho-D-ribosylaminoformimino)-1-(5-phosphoribosyl)-imidazole-4-carboxamide (R04037, EC 3.5.4.19). Catalysed by phosphoribosyl-AMP cyclohydrolase / phosphoribosyl-ATP pyrophosphohydrolase: SUN_0237.
(4) 5-(5-Phospho-D-ribosylaminoformimino)-1-(5-phosphoribosyl)-imidazole-4-carboxamide <=> N-(5'-Phospho-D-1'-ribulosylformimino)-5-amino-1-(5''-phospho-D-ribosyl)-4-imidazolecarboxamide (R04640, EC 5.3.1.16). Catalysed by phosphoribosylformimino-5-aminoimidazole carboxamide ribotide isomerase: hisA (SUN_1951).
(5) N-(5'-Phospho-D-1'-ribulosylformimino)-5-amino-1-(5''-phospho-D-ribosyl)-4-imidazolecarboxamide => D-erythro-1-(Imidazol-4-yl)glycerol 3-phosphate. N-(5'-Phospho-D-1'-ribulosylformimino)-5-amino-1-(5''-phospho-D-ribosyl)-4-imidazolecarboxamide + L-Glutamine <=> D-erythro-1-(Imidazol-4-yl)glycerol 3-phosphate + 1-(5'-Phosphoribosyl)-5-amino-4-imidazolecarboxamide + L-Glutamate (R04558, EC 4.3.2.10). Catalysed by imidazole glycerol-phosphate synthase subunit HisF: hisF (SUN_2367); imidazole glycerol-phosphate synthase subunit HisH: hisH (SUN_1950).
(6) D-erythro-1-(Imidazol-4-yl)glycerol 3-phosphate => 3-(Imidazol-4-yl)-2-oxopropyl phosphate. D-erythro-1-(Imidazol-4-yl)glycerol 3-phosphate <=> 3-(Imidazol-4-yl)-2-oxopropyl phosphate + H2O (R03457, EC 4.2.1.19). Catalysed by imidazoleglycerol-phosphate dehydratase: SUN_1227.
(7) 3-(Imidazol-4-yl)-2-oxopropyl phosphate => L-Histidinol phosphate. L-Histidinol phosphate + 2-Oxoglutarate <=> 3-(Imidazol-4-yl)-2-oxopropyl phosphate + L-Glutamate (R03243, EC 2.6.1.9). Catalysed by histidinol-phosphate aminotransferase: hisC (SUN_2056).
(8) L-Histidinol phosphate => L-Histidinol. L-Histidinol phosphate + H2O <=> L-Histidinol + Orthophosphate (R03013, EC 3.1.3.15). Catalysed by histidinol-phosphatase (PHP family): SUN_0354.
(9) L-Histidinol => L-Histidinal. L-Histidinol + NAD+ <=> L-Histidinal + NADH + H+ (R03012, EC 1.1.1.23). Catalysed by histidinol dehydrogenase: hisD (SUN_1800).
(10) L-Histidinal => L-Histidine. L-Histidinal + H2O + NAD+ <=> L-Histidine + NADH + H+ (R01163, EC 1.1.1.23). Catalysed by histidinol dehydrogenase: hisD.

Shikimate pathway, phosphoenolpyruvate + erythrose-4P => chorismate (module M00022, complete in this genome):
(1) Phosphoenolpyruvate + D-Erythrose 4-phosphate => 2-Dehydro-3-deoxy-D-arabino-heptonate 7-phosphate. Phosphoenolpyruvate + D-Erythrose 4-phosphate + H2O <=> 2-Dehydro-3-deoxy-D-arabino-heptonate 7-phosphate + Orthophosphate (R01826, EC 2.5.1.54). Catalysed by 3-deoxy-7-phosphoheptulonate synthase: SUN_0466.
(2) 2-Dehydro-3-deoxy-D-arabino-heptonate 7-phosphate => 3-Dehydroquinate. 2-Dehydro-3-deoxy-D-arabino-heptonate 7-phosphate <=> 3-Dehydroquinate + Orthophosphate (R03083, EC 4.2.3.4). Catalysed by 3-dehydroquinate synthase: aroB (SUN_1010).
(3) 3-Dehydroquinate => 3-Dehydroshikimate. 3-Dehydroquinate <=> 3-Dehydroshikimate + H2O (R03084, EC 4.2.1.10). Catalysed by 3-dehydroquinate dehydratase II: SUN_1038.
(4) 3-Dehydroshikimate => Shikimate. Shikimate + NADP+ <=> 3-Dehydroshikimate + NADPH + H+ (R02413, EC 1.1.1.25). Catalysed by shikimate dehydrogenase: aroE (SUN_0470).
(5) Shikimate => Shikimate 3-phosphate. ATP + Shikimate <=> ADP + Shikimate 3-phosphate (R02412, EC 2.7.1.71). Catalysed by shikimate kinase: SUN_0164.
(6) Shikimate 3-phosphate => 5-O-(1-Carboxyvinyl)-3-phosphoshikimate. Phosphoenolpyruvate + Shikimate 3-phosphate <=> Orthophosphate + 5-O-(1-Carboxyvinyl)-3-phosphoshikimate (R03460, EC 2.5.1.19). Catalysed by 3-phosphoshikimate 1-carboxyvinyltransferase: aroA (SUN_0549).
(7) 5-O-(1-Carboxyvinyl)-3-phosphoshikimate => Chorismate. 5-O-(1-Carboxyvinyl)-3-phosphoshikimate <=> Chorismate + Orthophosphate (R01714, EC 4.2.3.5). Catalysed by chorismate synthase: aroC (SUN_2260).

Tryptophan biosynthesis, chorismate => tryptophan (module M00023, complete in this genome):
(1) Chorismate => Anthranilate. Chorismate + Ammonia <=> Anthranilate + Pyruvate + H2O (R00985, EC 4.1.3.27). Catalysed by anthranilate synthase component I: SUN_0471; anthranilate synthase component II: SUN_0539. Alternatively: Chorismate + L-Glutamine <=> Anthranilate + Pyruvate + L-Glutamate (R00986, EC 4.1.3.27). Catalysed by anthranilate synthase component I: SUN_0471; anthranilate synthase component II: SUN_0539.
(2) Anthranilate => N-(5-Phospho-D-ribosyl)anthranilate. N-(5-Phospho-D-ribosyl)anthranilate + Diphosphate <=> Anthranilate + 5-Phospho-alpha-D-ribose 1-diphosphate (R01073, EC 2.4.2.18). Catalysed by anthranilate phosphoribosyltransferase: SUN_1586.
(3) N-(5-Phospho-D-ribosyl)anthranilate <=> 1-(2-Carboxyphenylamino)-1-deoxy-D-ribulose 5-phosphate (R03509, EC 5.3.1.24). Catalysed by phosphoribosylanthranilate isomerase: SUN_2155.
(4) 1-(2-Carboxyphenylamino)-1-deoxy-D-ribulose 5-phosphate => Indoleglycerol phosphate. 1-(2-Carboxyphenylamino)-1-deoxy-D-ribulose 5-phosphate <=> Indoleglycerol phosphate + CO2 + H2O (R03508, EC 4.1.1.48). Catalysed by indole-3-glycerol phosphate synthase: SUN_1695.
(5) Indoleglycerol phosphate => L-Tryptophan. L-Serine + Indoleglycerol phosphate <=> L-Tryptophan + D-Glyceraldehyde 3-phosphate + H2O (R02722, EC 4.2.1.20). Catalysed by tryptophan synthase alpha chain: trpA (SUN_2098); tryptophan synthase beta chain: SUN_0653, SUN_1813.

Glycolysis, core module involving three-carbon compounds (module M00002, complete in this genome):
(1) Glycerone phosphate <=> D-Glyceraldehyde 3-phosphate. D-Glyceraldehyde 3-phosphate <=> Glycerone phosphate (R01015, EC 5.3.1.1). Catalysed by triosephosphate isomerase (TIM): tpiA (SUN_2202).
(2) D-Glyceraldehyde 3-phosphate <=> 3-Phospho-D-glyceroyl phosphate. D-Glyceraldehyde 3-phosphate + Orthophosphate + NAD+ <=> 3-Phospho-D-glyceroyl phosphate + NADH + H+ (R01061, EC 1.2.1.12). Catalysed by glyceraldehyde 3-phosphate dehydrogenase (phosphorylating): SUN_0253, SUN_1212, SUN_2204.
(3) 3-Phospho-D-glyceroyl phosphate <=> 3-Phospho-D-glycerate. ATP + 3-Phospho-D-glycerate <=> ADP + 3-Phospho-D-glyceroyl phosphate (R01512, EC 2.7.2.3). Catalysed by phosphoglycerate kinase: pgk (SUN_2203).
(4) 3-Phospho-D-glycerate <=> 2-Phospho-D-glycerate. 2-Phospho-D-glycerate <=> 3-Phospho-D-glycerate (R01518, EC 5.4.2.11, 5.4.2.12). Catalysed by 2,3-bisphosphoglycerate-dependent phosphoglycerate mutase: gpmA (SUN_1290); 2,3-bisphosphoglycerate-independent phosphoglycerate mutase: SUN_2191.
(5) 2-Phospho-D-glycerate <=> Phosphoenolpyruvate. 2-Phospho-D-glycerate <=> Phosphoenolpyruvate + H2O (R00658, EC 4.2.1.11). Catalysed by enolase 1/2/3: SUN_0083, SUN_1213.
(6) Phosphoenolpyruvate => Pyruvate. ATP + Pyruvate <=> ADP + Phosphoenolpyruvate (R00200, EC 2.7.1.40). Catalysed by pyruvate kinase: SUN_0436.

Threonine biosynthesis, aspartate => homoserine => threonine (module M00018, complete in this genome):
(1) L-Aspartate => 4-Phospho-L-aspartate. Reaction R00480 (SUN_0456), as in step 1 of module M00016.
(2) 4-Phospho-L-aspartate => L-Aspartate 4-semialdehyde. Reaction R02291 (SUN_1615), as in step 2 of module M00016.
(3) L-Aspartate 4-semialdehyde => L-Homoserine. L-Homoserine + NAD+ <=> L-Aspartate 4-semialdehyde + NADH + H+ (R01773, EC 1.1.1.3). Catalysed by homoserine dehydrogenase: SUN_0225. Alternatively: L-Homoserine + NADP+ <=> L-Aspartate 4-semialdehyde + NADPH + H+ (R01775, EC 1.1.1.3). Catalysed by homoserine dehydrogenase: SUN_0225.
(4) L-Homoserine => O-Phospho-L-homoserine. ATP + L-Homoserine <=> ADP + O-Phospho-L-homoserine (R01771, EC 2.7.1.39). Catalysed by homoserine kinase: thrB (SUN_1973).
(5) O-Phospho-L-homoserine => L-Threonine. O-Phospho-L-homoserine + H2O <=> L-Threonine + Orthophosphate (R01466, EC 4.2.3.1). Catalysed by threonine synthase: thrC (SUN_1624).

Ornithine biosynthesis, glutamate => ornithine (module M00028, complete in this genome):
(1) L-Glutamate => N-Acetyl-L-glutamate. Acetyl-CoA + L-Glutamate <=> CoA + N-Acetyl-L-glutamate (R00259, EC 2.3.1.1). Catalysed by amino-acid N-acetyltransferase: SUN_1222; glutamate N-acetyltransferase / amino-acid N-acetyltransferase: SUN_2160.
(2) N-Acetyl-L-glutamate => N-Acetyl-L-glutamate 5-phosphate. ATP + N-Acetyl-L-glutamate <=> ADP + N-Acetyl-L-glutamate 5-phosphate (R02649, EC 2.7.2.8). Catalysed by acetylglutamate kinase: argB (SUN_1628).
(3) N-Acetyl-L-glutamate 5-phosphate => N-Acetyl-L-glutamate 5-semialdehyde. N-Acetyl-L-glutamate 5-semialdehyde + Orthophosphate + NADP+ <=> N-Acetyl-L-glutamate 5-phosphate + NADPH + H+ (R03443, EC 1.2.1.38). Catalysed by N-acetyl-gamma-glutamyl-phosphate reductase: argC (SUN_1304).
(4) N-Acetyl-L-glutamate 5-semialdehyde => N-Acetylornithine. N-Acetylornithine + 2-Oxoglutarate <=> N-Acetyl-L-glutamate 5-semialdehyde + L-Glutamate (R02283, EC 2.6.1.11). Catalysed by acetylornithine/N-succinyldiaminopimelate aminotransferase: SUN_0591.
(5) N-Acetylornithine => L-Ornithine. N-Acetylornithine + L-Glutamate <=> L-Ornithine + N-Acetyl-L-glutamate (R02282, EC 2.3.1.35). Catalysed by glutamate N-acetyltransferase / amino-acid N-acetyltransferase: SUN_2160.

Pentose phosphate pathway, non-oxidative phase, fructose-6P => ribose-5P (module M00007, complete in this genome):
(1) D-Fructose 6-phosphate + D-Glyceraldehyde 3-phosphate <=> D-Erythrose 4-phosphate + D-Xylulose 5-phosphate (R01067, EC 2.2.1.1). Catalysed by transketolase: SUN_0166.
(2) D-Erythrose 4-phosphate + D-Fructose 6-phosphate <=> Sedoheptulose 7-phosphate + D-Glyceraldehyde 3-phosphate. Sedoheptulose 7-phosphate + D-Glyceraldehyde 3-phosphate <=> D-Erythrose 4-phosphate + D-Fructose 6-phosphate (R08575, EC 2.2.1.2). Catalysed by transaldolase: SUN_2063.
(3) Sedoheptulose 7-phosphate + D-Glyceraldehyde 3-phosphate <=> D-Ribose 5-phosphate + D-Xylulose 5-phosphate (R01641, EC 2.2.1.1). Catalysed by transketolase: SUN_0166.
(4) D-Xylulose 5-phosphate <=> D-Ribulose 5-phosphate. D-Ribulose 5-phosphate <=> D-Xylulose 5-phosphate (R01529, EC 5.1.3.1). Catalysed by ribulose-phosphate 3-epimerase: rpe (SUN_2156).
(5) D-Ribulose 5-phosphate <=> D-Ribose 5-phosphate. D-Ribose 5-phosphate <=> D-Ribulose 5-phosphate (R01056, EC 5.3.1.6). Catalysed by ribose 5-phosphate isomerase B: rpiB (SUN_0662).

Citrate cycle, first carbon oxidation, oxaloacetate => 2-oxoglutarate (module M00010, complete in this genome):
(1) Oxaloacetate + Acetyl-CoA => Citrate. Citrate + CoA <=> Acetyl-CoA + H2O + Oxaloacetate (R00351, EC 2.3.3.1). Catalysed by citrate synthase: gltA (SUN_2395).
(2) Citrate => Isocitrate. Citrate <=> cis-Aconitate + H2O (R01325, EC 4.2.1.3). Catalysed by aconitate hydratase 2 / 2-methylisocitrate dehydratase: acnB (SUN_1350). Then: Isocitrate <=> cis-Aconitate + H2O (R01900, EC 4.2.1.3). Catalysed by aconitate hydratase 2 / 2-methylisocitrate dehydratase: acnB. Alternatively: Citrate <=> Isocitrate (R01324, EC 4.2.1.3). Catalysed by aconitate hydratase 2 / 2-methylisocitrate dehydratase: acnB.
(3) Isocitrate => 2-Oxoglutarate. Isocitrate + NADP+ <=> Oxalosuccinate + NADPH + H+ (R01899, EC 1.1.1.42). Catalysed by isocitrate dehydrogenase: SUN_0570. Then: Oxalosuccinate <=> 2-Oxoglutarate + CO2 (R00268, EC 1.1.1.42). Catalysed by isocitrate dehydrogenase: SUN_0570. Alternatively: Isocitrate + NADP+ <=> 2-Oxoglutarate + CO2 + NADPH + H+ (R00267, EC 1.1.1.42). Catalysed by isocitrate dehydrogenase: SUN_0570.

Proline biosynthesis, glutamate => proline (module M00015, complete in this genome):
(1) L-Glutamate => L-Glutamyl 5-phosphate. ATP + L-Glutamate <=> ADP + L-Glutamyl 5-phosphate (R00239, EC 2.7.2.11). Catalysed by glutamate 5-kinase: SUN_1781.
(2) L-Glutamyl 5-phosphate => L-Glutamate 5-semialdehyde. L-Glutamate 5-semialdehyde + Orthophosphate + NADP+ <=> L-Glutamyl 5-phosphate + NADPH + H+ (R03313, EC 1.2.1.41). Catalysed by glutamate-5-semialdehyde dehydrogenase: proA (SUN_1760).
(3) L-Glutamate 5-semialdehyde => (S)-1-Pyrroline-5-carboxylate. L-Glutamate 5-semialdehyde <=> (S)-1-Pyrroline-5-carboxylate + H2O (R03314). Non-enzymatic.
(4) (S)-1-Pyrroline-5-carboxylate => L-Proline. L-Proline + NADP+ <=> (S)-1-Pyrroline-5-carboxylate + NADPH + H+ (R01251, EC 1.5.1.2). Catalysed by pyrroline-5-carboxylate reductase: proC (SUN_1761).

Arginine biosynthesis, ornithine => arginine (module M00844, complete in this genome):
(1) Carbamoyl phosphate + L-Ornithine => L-Citrulline. Carbamoyl phosphate + L-Ornithine <=> Orthophosphate + L-Citrulline (R01398, EC 2.1.3.3). Catalysed by ornithine carbamoyltransferase: argF (SUN_2090).
(2) L-Citrulline + L-Aspartate => N-(L-Arginino)succinate. ATP + L-Citrulline + L-Aspartate <=> AMP + Diphosphate + N-(L-Arginino)succinate (R01954, EC 6.3.4.5). Catalysed by argininosuccinate synthase: argG (SUN_1685).
(3) N-(L-Arginino)succinate => L-Arginine + Fumarate. N-(L-Arginino)succinate <=> Fumarate + L-Arginine (R01086, EC 4.3.2.1). Catalysed by argininosuccinate lyase: argH (SUN_0544).

Cysteine biosynthesis, serine => cysteine (module M00021, complete in this genome):
(1) L-Serine => O-Acetyl-L-serine. L-Serine + Acetyl-CoA <=> O-Acetyl-L-serine + CoA (R00586, EC 2.3.1.30). Catalysed by serine O-acetyltransferase: SUN_1361, SUN_1548.
(2) O-Acetyl-L-serine + Hydrogen sulfide => L-Cysteine. O-Acetyl-L-serine + Hydrogen sulfide <=> L-Cysteine + Acetate (R00897, EC 2.5.1.47). Catalysed by cysteine synthase: SUN_0388.

Methionine biosynthesis, aspartate => homoserine => methionine (module M00017, partly present):
(1) L-Aspartate => 4-Phospho-L-aspartate. Reaction R00480 (SUN_0456), as in step 1 of module M00016.
(2) 4-Phospho-L-aspartate => L-Aspartate 4-semialdehyde. Reaction R02291 (SUN_1615), as in step 2 of module M00016.
(3) L-Aspartate 4-semialdehyde => L-Homoserine. Reaction R01773 (SUN_0225), as in step 3 of module M00018. Alternatively: Reaction R01775 (SUN_0225), as in step 3 of module M00018.
(4) L-Homoserine => O-Succinyl-L-homoserine. Succinyl-CoA + L-Homoserine <=> CoA + O-Succinyl-L-homoserine (R01777, EC 2.3.1.46). Catalysed by homoserine O-acetyltransferase/O-succinyltransferase: SUN_1790.
(5) O-Succinyl-L-homoserine => L-Cystathionine. Reaction R03260. No gene is listed for this step.
(6) From the product of step 3: L-Homoserine => O-Phospho-L-homoserine. Reaction R01771 (thrB), as in step 4 of module M00018.
(7) O-Phospho-L-homoserine => L-Cystathionine. Reaction R13363. No gene is listed for this step.
(8) L-Cystathionine => L-Homocysteine. L-Cystathionine + H2O <=> L-Homocysteine + Ammonia + Pyruvate (R01286, EC 4.4.1.13). Catalysed by cysteine-S-conjugate beta-lyase: SUN_0398.
(9) L-Homocysteine => L-Methionine. 5-Methyltetrahydrofolate + L-Homocysteine <=> Tetrahydrofolate + L-Methionine (R00946, EC 2.1.1.13). Catalysed by 5-methyltetrahydrofolate--homocysteine methyltransferase: metH (SUN_1818). Alternatively: 5-Methyltetrahydropteroyltri-L-glutamate + L-Homocysteine <=> Tetrahydropteroyltri-L-glutamate + L-Methionine (R04405, EC 2.1.1.14). Catalysed by 5-methyltetrahydropteroyltriglutamate--homocysteine methyltransferase: metE (SUN_0525).

Tyrosine biosynthesis, chorismate => HPP => tyrosine (module M00025, partly present):
(1) Chorismate <=> Prephenate (R01715, EC 5.4.99.5). Catalysed by chorismate mutase / prephenate dehydratase: pheA (SUN_2057).
(2) Prephenate => 3-(4-Hydroxyphenyl)pyruvate. Prephenate + NAD+ <=> 3-(4-Hydroxyphenyl)pyruvate + CO2 + NADH + H+ (R01728, EC 1.3.1.12). Catalysed by prephenate dehydrogenase: SUN_1998.
(3) 3-(4-Hydroxyphenyl)pyruvate => L-Tyrosine. L-Tyrosine + 2-Oxoglutarate <=> 3-(4-Hydroxyphenyl)pyruvate + L-Glutamate (R00734, EC 2.6.1.1, 2.6.1.9). Catalysed by aspartate aminotransferase: SUN_1362; histidinol-phosphate aminotransferase: hisC.

Isoleucine biosynthesis, pyruvate => 2-oxobutanoate (module M00535, partly present):
(1) Pyruvate => (R)-2-Methylmalate. Reaction R07399. No gene is listed for this step.
(2) (R)-2-Methylmalate => 2-Methylmaleate. (R)-2-Methylmalate <=> 2-Methylmaleate + H2O (R03896, EC 4.2.1.35). Catalysed by 3-isopropylmalate/(R)-2-methylmalate dehydratase large subunit: leuC (SUN_0147); 3-isopropylmalate/(R)-2-methylmalate dehydratase small subunit: leuD (SUN_1706).
(3) 2-Methylmaleate => D-erythro-3-Methylmalate. 2-Methylmaleate + H2O <=> D-erythro-3-Methylmalate (R03898, EC 4.2.1.35). Catalysed by 3-isopropylmalate/(R)-2-methylmalate dehydratase large subunit: leuC; 3-isopropylmalate/(R)-2-methylmalate dehydratase small subunit: leuD.
(4) D-erythro-3-Methylmalate => 2-Oxobutanoate. 2-Oxobutanoate + CO2 + NADH + H+ <=> D-erythro-3-Methylmalate + NAD+ (R00994, EC 1.1.1.85). Catalysed by 3-isopropylmalate dehydrogenase: leuB (SUN_1705).

Serine biosynthesis, glycerate-3P => serine (module M00020, partly present):
(1) 3-Phospho-D-glycerate <=> 3-Phosphonooxypyruvate. 3-Phospho-D-glycerate + NAD+ <=> 3-Phosphonooxypyruvate + NADH + H+ (R01513, EC 1.1.1.95). Catalysed by D-3-phosphoglycerate dehydrogenase / 2-oxoglutarate reductase: SUN_0551.
(2) 3-Phosphonooxypyruvate <=> O-Phospho-L-serine. Reaction R04173. No gene is listed for this step.
(3) O-Phospho-L-serine => L-Serine. O-Phospho-L-serine + H2O <=> L-Serine + Orthophosphate (R00582, EC 3.1.3.3). Catalysed by phosphoserine phosphatase: SUN_0642.

Formaldehyde assimilation, ribulose monophosphate pathway (module M00345, partly present):
(1) D-Ribulose 5-phosphate + Formaldehyde <=> D-arabino-Hex-3-ulose 6-phosphate. Reaction R05338. No gene is listed for this step.
(2) D-arabino-Hex-3-ulose 6-phosphate <=> D-Fructose 6-phosphate. Reaction R05339. No gene is listed for this step.
(3) D-Fructose 6-phosphate <=> D-Fructose 1,6-bisphosphate. ATP + D-Fructose 6-phosphate <=> ADP + D-Fructose 1,6-bisphosphate (R00756, EC 2.7.1.11). Catalysed by 6-phosphofructokinase 1: pfkA (SUN_1472).
(4) D-Fructose 1,6-bisphosphate <=> D-Glyceraldehyde 3-phosphate. D-Fructose 1,6-bisphosphate <=> Glycerone phosphate + D-Glyceraldehyde 3-phosphate (R01068, EC 4.1.2.13). Catalysed by fructose-bisphosphate aldolase, class II: fbaA (SUN_1802); fructose-bisphosphate aldolase / 6-deoxy-5-ketofructose 1-phosphate synthase: fbaB (SUN_1211).

Further reactions:
* L-Threonine => 2-Oxobutanoate. L-Threonine <=> 2-Oxobutanoate + Ammonia (R00996, EC 4.3.1.19). Catalysed by threonine dehydratase: tdeB (SUN_1827).
* L-Methionine => S-Adenosyl-L-methionine. Orthophosphate + Diphosphate + S-Adenosyl-L-methionine <=> ATP + L-Methionine + H2O (R00177, EC 2.5.1.6). Catalysed by S-adenosylmethionine synthetase: SUN_1452, metK (SUN_2054).
* S-Ribosyl-L-homocysteine => L-Homocysteine. S-Ribosyl-L-homocysteine <=> (S)-4,5-Dihydroxypentane-2,3-dione + L-Homocysteine (R01291, EC 4.4.1.21). Catalysed by S-ribosylhomocysteine lyase: SUN_0202.
* Prephenate => Phenylpyruvate. Prephenate <=> Phenylpyruvate + H2O + CO2 (R01373, EC 4.2.1.51). Catalysed by chorismate mutase / prephenate dehydratase: pheA.
* Phenylpyruvate => L-Phenylalanine. L-Phenylalanine + 2-Oxoglutarate <=> Phenylpyruvate + L-Glutamate (R00694, EC 2.6.1.1, 2.6.1.9). Catalysed by aspartate aminotransferase: SUN_1362; histidinol-phosphate aminotransferase: hisC.
* L-Arogenate => L-Phenylalanine. L-Arogenate <=> L-Phenylalanine + H2O + CO2 (R00691, EC 4.2.1.51). Catalysed by chorismate mutase / prephenate dehydratase: pheA.
* D-Ribose 5-phosphate => 5-Phospho-alpha-D-ribose 1-diphosphate. ATP + D-Ribose 5-phosphate <=> AMP + 5-Phospho-alpha-D-ribose 1-diphosphate (R01049, EC 2.7.6.1). Catalysed by ribose-phosphate pyrophosphokinase: prsA (SUN_1045).
* N6-(L-1,3-Dicarboxypropyl)-L-lysine => L-Lysine. N6-(L-1,3-Dicarboxypropyl)-L-lysine + NAD+ + H2O <=> L-Lysine + 2-Oxoglutarate + NADH + H+ (R00715, EC 1.5.1.7). Catalysed by saccharopine dehydrogenase (NAD+, L-lysine forming): SUN_1368.
* Pyruvate => Oxaloacetate. ATP + Pyruvate + HCO3- <=> ADP + Orthophosphate + Oxaloacetate (R00344, EC 6.4.1.1). Catalysed by pyruvate carboxylase subunit B: SUN_1433.
* 3-Methyl-2-oxobutanoic acid => alpha-Isopropylmalate. alpha-Isopropylmalate + CoA <=> Acetyl-CoA + 3-Methyl-2-oxobutanoic acid + H2O (R01213, EC 2.3.3.13). Catalysed by 2-isopropylmalate synthase: leuA (SUN_1956).
* alpha-Isopropylmalate => (2R,3S)-3-Isopropylmalate. (2R,3S)-3-Isopropylmalate <=> alpha-Isopropylmalate (R10170, EC 4.2.1.33). Catalysed by 3-isopropylmalate/(R)-2-methylmalate dehydratase large subunit: leuC; 3-isopropylmalate/(R)-2-methylmalate dehydratase small subunit: leuD.
* (2R,3S)-3-Isopropylmalate => 4-Methyl-2-oxopentanoate. (2R,3S)-3-Isopropylmalate + NAD+ <=> 4-Methyl-2-oxopentanoate + CO2 + NADH + H+ (R10052, EC 1.1.1.85). Catalysed by 3-isopropylmalate dehydrogenase: leuB.
* L-Aspartate <=> Oxaloacetate. L-Aspartate + 2-Oxoglutarate <=> Oxaloacetate + L-Glutamate (R00355, EC 2.6.1.1). Catalysed by aspartate aminotransferase: SUN_1362.
* L-Aspartate => L-Alanine. L-Aspartate <=> L-Alanine + CO2 (R00397, EC 4.1.1.12). Catalysed by aspartate 4-decarboxylase: SUN_0877.
* L-Aspartate => L-Asparagine. ATP + L-Aspartate + L-Glutamine + H2O <=> AMP + Diphosphate + L-Asparagine + L-Glutamate (R00578, EC 6.3.5.4). Catalysed by asparagine synthase (glutamine-hydrolysing): SUN_2082.
* L-Glutamate => L-Glutamine. ATP + L-Glutamate + Ammonia <=> ADP + Orthophosphate + L-Glutamine (R00253, EC 6.3.1.2). Catalysed by glutamine synthetase: glnA (SUN_0353).
* L-Glutamine => L-Glutamate. 2 L-Glutamate + NADP+ <=> L-Glutamine + 2-Oxoglutarate + NADPH + H+ (R00114, EC 1.4.1.13). Catalysed by glutamate synthase (NADPH) large chain: gltB (SUN_0907).
* Glycine <=> L-Serine. 5,10-Methylenetetrahydrofolate + Glycine + H2O <=> Tetrahydrofolate + L-Serine (R00945, EC 2.1.2.1). Catalysed by glycine hydroxymethyltransferase: glyA (SUN_0477).
* L-Serine => Pyruvate. L-Serine <=> Pyruvate + Ammonia (R00220, EC 4.3.1.19). Catalysed by threonine dehydratase: tdeB.
* (S)-1-Pyrroline-5-carboxylate => L-Proline. L-Proline + NAD+ <=> (S)-1-Pyrroline-5-carboxylate + NADH + H+ (R01248, EC 1.5.1.2). Catalysed by pyrroline-5-carboxylate reductase: proC.
* O-Phospho-L-serine => L-Cysteine. O-Phospho-L-serine + Hydrogen sulfide <=> L-Cysteine + Orthophosphate (R07274, EC 2.5.1.47). Catalysed by cysteine synthase: SUN_0388.
* L-Histidinol => L-Histidine. L-Histidinol + 2 NAD+ + H2O <=> L-Histidine + 2 NADH + 2 H+ (R01158, EC 1.1.1.23). Catalysed by histidinol dehydrogenase: hisD.
* L-Leucine <=> 4-Methyl-2-oxopentanoate. L-Leucine + 2-Oxoglutarate <=> 4-Methyl-2-oxopentanoate + L-Glutamate (R01090, EC 2.6.1.42). Catalysed by branched-chain amino acid aminotransferase: ilvE.

Modules complete in this genome:
* Valine/isoleucine biosynthesis, pyruvate => valine / 2-oxobutanoate => isoleucine (M00019)
* Cysteine biosynthesis, serine => cysteine (M00021)
* Shikimate pathway, phosphoenolpyruvate + erythrose-4P => chorismate (M00022)
* Tryptophan biosynthesis, chorismate => tryptophan (M00023)
* Histidine biosynthesis, PRPP => histidine (M00026)
* Ornithine biosynthesis, glutamate => ornithine (M00028)
* Citrate cycle, first carbon oxidation, oxaloacetate => 2-oxoglutarate (M00010)
* Glycolysis, core module involving three-carbon compounds (M00002)
* PRPP biosynthesis, ribose-5P => PRPP (M00005)
* Pentose phosphate pathway, non-oxidative phase, fructose-6P => ribose-5P (M00007)
* Proline biosynthesis, glutamate => proline (M00015)
* Lysine biosynthesis, succinyl-DAP pathway, aspartate => lysine (M00016)
* Threonine biosynthesis, aspartate => homoserine => threonine (M00018)
* Isoleucine biosynthesis, threonine => 2-oxobutanoate => isoleucine (M00570)
* Leucine biosynthesis, 2-oxoisovalerate => 2-oxoisocaproate (M00432)
* Arginine biosynthesis, ornithine => arginine (M00844)
